# Cardiolipin Biosynthesis CL(14:1(11Z)/18:0/14:1(9Z)/18:0) (SMP0009378, PW010236)

Organism: Saccharomyces cerevisiae
Category: Metabolic

## Summary
The biosynthesis of cardiolipin (CL) begins in the endoplasmic reticulum. Glycerone phosphate interacts with an NADPH resulting in the release of NADP and glycerol 3-phosphate. Glycerol 3-phosphate reacts with glycerol-3-phosphate O-acyltransferase resulting in the release of 1-acyl-sn-glycerol 3-phosphate (lysophosphatidic acid or LysoPA). The resulting compound reacts with an acyl-CoA via lysophosphatidate acyltransferase, resulting in the release of a phosphatidic acid (PA or 1,2-diacyl-sn-glycerol 3-phosphate). Phosphatidic acid is transported to the mitochondrial outer membrane. Once in, it gets transported into the mitochondrial inner membrane. The phosphatidic acid reacts with cytidine triphosphate through a phosphatidate cytidyltransferase resulting in the release of a CDP-diacylglycerol (CDP-DG). The resulting compound reacts with a glycerol 3-phosphate through a CDP-diacylglycerol-glycerol-3-phosphate 3-phosphatidyltransferase resulting in the release of cytidine monophosphate and phosphatidylglycerophosphate (PGP). PGP reacts with phosphatidylglycerophosphatase GEP4 resulting in the release of phosphatidylglycerol (PG). PG reacts with a CDP-DG through a cardiolipin synthase resulting in the release of CL and cytidine monophosphate. Cardiolipin remodelling begins with the removal of an acyl chain to form 1-monolysocardiolipin (1-MLCL) via the lipase Cld1p. This is followed by the enzyme Taz1p transferring an acyl chain from a phospholipid (e.g. phosphatidylcholine) to reform cardiolipin.

## Proteins
Glycerol-3-phosphate O-acyltransferase 2 (GPT2, P36148); Glycerol-3-phosphate O-acyltransferase 1 (SCT1, P32784); acyl-CoA:lyso-phospholipid acyltransferase (ALE1, Q08548); Probable 1-acyl-sn-glycerol-3-phosphate acyltransferase (SLC1, P33333); Lipase 4 (TGL4, P36165); Lysophosphatidic acid:oleoyl-CoA acyltransferase 1 (LOA1, Q06508); Lipase 5 (TGL5, Q12043); CDP-diacylglycerol--glycerol-3-phosphate 3-phosphatidyltransferase (PGS1, P25578); Phosphatidate cytidylyltransferase, mitochondrial (TAM41, P53230); Phosphatidylglycerophosphatase GEP4, mitochondrial (GEP4, P38812); Protein UPS1, mitochondrial (UPS1, Q05776); Mitochondrial distribution and morphology protein 34 (MDM34, P53083); Phosphatidate cytidylyltransferase (CDS1, P38221); Mitochondrial distribution and morphology protein 35 (MDM35, O60200); Maintenance of mitochondrial morphology protein 1 (MMM1, P41800); Mitochondrial distribution and morphology protein 10 (MDM10, P18409); Mitochondrial distribution and morphology protein 12 (MDM12, Q92328); Cardiolipin synthase (CMP-forming) (CRD1, Q07560); lipase Cldp1 (CENPK1137D_3078, N1P9W4); transacylase Taz1p (CENPK1137D_1833, N1NWI7)

## Metabolites
(2E)-Hexadecenoyl-CoA; 1-MLCL(0:0/16:0/16:0/16:0); 1-palmitoylglycerol 3-phosphate; 2-MLCL(16:0/16:0/16:0/0:0); CDP-DG(14:1(11Z)/18:0); CDP-DG(14:1(9Z)/18:0); CL(14:1(11Z)/18:0/14:1(9Z)/18:0); Coenzyme A; Cytidine monophosphate; Cytidine triphosphate; Glycerol 3-phosphate; Glycerone phosphate; Hydrogen Ion; NADP; NADPH; PA(14:1(11Z)/18:0); PG(14:1(11Z)/18:0); PGP(14:1(11Z)/18:0); Palmityl-CoA; Phosphate; Pyrophosphate; Water

## Reactions
1. Hydrogen Ion + Glycerone phosphate + NADPH => NADP + Glycerol 3-phosphate
2. (2E)-Hexadecenoyl-CoA + Glycerol 3-phosphate => Coenzyme A + 1-palmitoylglycerol 3-phosphate; enzyme: Glycerol-3-phosphate O-acyltransferase (GPT2, SCT1)
3. Palmityl-CoA + 1-palmitoylglycerol 3-phosphate => Coenzyme A + PA(14:1(11Z)/18:0); enzyme: oleoyl-CoA: lysophosphatidate acyltransferase (LOA1, ALE1, TGL4, SLC1, TGL5)
4. Transport: PA(14:1(11Z)/18:0) [Endoplasmic Reticulum] => PA(14:1(11Z)/18:0) [Mitochondrial Outer Membrane]; transporter: ERMES COMPLEX (MMM1, MDM12, MDM10, MDM34)
5. Transport: PA(14:1(11Z)/18:0) [Mitochondrial Outer Membrane] => PA(14:1(11Z)/18:0) [Inner Membrane]; transporter: Ups1/Mdm35p heterodimer (UPS1, MDM35)
6. Cytidine triphosphate + Hydrogen Ion + PA(14:1(11Z)/18:0) => CDP-DG(14:1(11Z)/18:0) + Pyrophosphate; enzyme: Phosphatidate cytidylyltransferase (CDS1, TAM41); EC 2.7.7.41
7. CDP-DG(14:1(11Z)/18:0) + Glycerol 3-phosphate => Cytidine monophosphate + Hydrogen Ion + PGP(14:1(11Z)/18:0); enzyme: CDP-diacylglycerol--glycerol-3-phosphate 3-phosphatidyltransferase (PGS1); EC 2.7.8.5
8. Water + PGP(14:1(11Z)/18:0) => PG(14:1(11Z)/18:0) + Phosphate; enzyme: Phosphatidylglycerophosphatase GEP4, mitochondrial (GEP4); EC 3.1.3.27
9. PG(14:1(11Z)/18:0) + CDP-DG(14:1(9Z)/18:0) => Cytidine monophosphate + Hydrogen Ion + CL(14:1(11Z)/18:0/14:1(9Z)/18:0); enzyme: Cardiolipin synthase (CMP-forming) (CRD1); EC 2.7.8.41
10. CL(14:1(11Z)/18:0/14:1(9Z)/18:0) => CL(14:1(11Z)/18:0/14:1(9Z)/18:0) (the change is not specified)
11. CL(14:1(11Z)/18:0/14:1(9Z)/18:0) => 1-MLCL(0:0/16:0/16:0/16:0); enzyme: lipase Cldp1 (CENPK1137D_3078)
12. 1-MLCL(0:0/16:0/16:0/16:0) => 2-MLCL(16:0/16:0/16:0/0:0)
13. 2-MLCL(16:0/16:0/16:0/0:0) => 2-MLCL(16:0/16:0/16:0/0:0) (the change is not specified)
14. 2-MLCL(16:0/16:0/16:0/0:0) => CL(14:1(11Z)/18:0/14:1(9Z)/18:0); enzyme: transacylase Taz1p (CENPK1137D_1833)